Reactions with no subsystem in Simkania negevensis (strain ATCC VR-1471 / Z) (part 2 of 3)
Subsystem of Path2Models BMID000000141957, a genome-scale metabolic model of Simkania negevensis (strain ATCC VR-1471 / Z). It holds 447 reactions and 241 genes.

- H2O + a trans-Δ2-decenoyl-[acp] <-> an (R)-3-hydroxydecanoyl-[acp] in the intracellular. MNXR20342_i (EC 4.2.1.59), no gene assigned.
- H(+) + a trans-Δ3-cis-Δ7-tetradecenoyl-[acp] + NADPH <-> a cis-Δ7-tetradecenoyl-[acp] + NADP(+) in the intracellular. MNXR20967_i (EC 1.3.1.10), no gene assigned.
- a 3-oxo-cis-Δ9-hexadecenoyl-[acp] + CO(2) + holo-[acyl-carrier protein] <-> a cis-Δ7-tetradecenoyl-[acp] + a malonyl-[acp] in the intracellular. MNXR37316_i (EC 2.3.1.41), encoded by MetaCyc_GHY3_1739_MONOMER.
- a cis-delta19-C38:1-[acp] + a malonyl-[acp] <-> a cis-delta21-3-oxo-C40:1-[acp] + CO(2) + holo-[acyl-carrier protein] in the intracellular. MNXR64018_i (EC 2.3.1.41), encoded by MetaCyc_GHY3_1739_MONOMER.
- H(+) + a cis-delta21-3-oxo-C40:1-[acp] + NADPH <-> a cis-delta21-3-hydroxyC40:1-[acp] + NADP(+) in the intracellular. MNXR64043_i (EC 1.1.1.100), no gene assigned.
- H(+) + a trans-Δ3-cis-Δ9-hexadecenoyl-[acp] + NADPH <-> NADP(+) + a palmitoleoyl-[acp] in the intracellular. MNXR20971_i (EC 1.3.1.10), no gene assigned.
- (KDO)2-(palmitoleoyl)-lipid IVA + holo-[acyl-carrier protein] <-> a palmitoleoyl-[acp] + (KDO)2-lipid IVA in the intracellular. MNXR37224_i (EC 2.3.1.-), no gene assigned.
- H(+) + heptosyl-Kdo2-lipid IVA + ADP <-> (KDO)2-lipid IVA + ADP-L-glycero-beta-D-manno-heptose in the intracellular. MNXR24189_i, encoded by MetaCyc_GHY3_877_MONOMER.
- H(+) + ADP + glucosyl-(heptosyl)3-Kdo2-lipid A-phosphate <-> ADP-L-glycero-beta-D-manno-heptose + glucosyl-(heptosyl)2-Kdo2-lipid A-phosphate in the intracellular. MNXR37956_i (EC 2.4.-.-), encoded by MetaCyc_GHY3_1984_MONOMER.
- 2 H(+) + ADP-L-glycero-beta-D-manno-heptose + Kdo2-lipid A(6-) <-> ADP + heptosyl-Kdo2-lipid A in the intracellular. MNXR37953_i (EC 2.4.-.-), encoded by MetaCyc_GHY3_877_MONOMER.
- H(+) + ADP + (heptosyl)2-Kdo2-lipid A <-> ADP-L-glycero-beta-D-manno-heptose + heptosyl-Kdo2-lipid A in the intracellular. MNXR37951_i (EC 2.-.-.-), encoded by MetaCyc_GHY3_222_MONOMER.
- H(+) + NADPH + an acetoacetyl-[acp] <-> NADP(+) + a (R)-3-hydroxybutanoyl-[acp] in the intracellular. MNXR23861_i (EC 1.1.1.100), encoded by MetaCyc_GHY3_845_MONOMER or MetaCyc_GHY3_1028_MONOMER.
- H2O + a crotonyl-[acp] <-> a (R)-3-hydroxybutanoyl-[acp] in the intracellular. MNXR20006_i (EC 4.2.1.59), no gene assigned.
- H(+) + NADPH + 3-oxo-eicosatrienoyl-CoA <-> NADP(+) + 3-hydroxy-eicosatrienoyl-CoA in the intracellular. MNXR62733_i (EC 1.1.1.100), encoded by MetaCyc_GHY3_845_MONOMER or MetaCyc_GHY3_1028_MONOMER.
- H(+) + a cis-delta17-3-oxo-C36:1-[acp] + NADPH <-> a cis-delta17-3-hydroxyC36:1-[acp] + NADP(+) in the intracellular. MNXR64086_i (EC 1.1.1.100), encoded by MetaCyc_GHY3_845_MONOMER or MetaCyc_GHY3_1028_MONOMER.
- H(+) + NADPH + a 3-oxo-hexanoyl-[acp] <-> an (R)-3-hydroxyhexanoyl-[acp] + NADP(+) in the intracellular. MNXR23864_i (EC 1.1.1.100), encoded by MetaCyc_GHY3_845_MONOMER or MetaCyc_GHY3_1028_MONOMER.
- H2O + a trans hex-2-enoyl-[acp] <-> an (R)-3-hydroxyhexanoyl-[acp] in the intracellular. MNXR23865_i (EC 4.2.1.59), no gene assigned.
- H(+) + a 3-oxo-cis-Δ9-hexadecenoyl-[acp] + NADPH <-> a 3R-hydroxy cis Δ9-hexadecenoyl-[acp] + NADP(+) in the intracellular. MNXR20969_i (EC 1.1.1.100), encoded by MetaCyc_GHY3_845_MONOMER or MetaCyc_GHY3_1028_MONOMER.
- a 3R-hydroxy cis Δ9-hexadecenoyl-[acp] <-> a trans-Δ3-cis-Δ9-hexadecenoyl-[acp] + H2O in the intracellular. MNXR20970_i (EC 4.2.1.59), no gene assigned.
- H(+) + NADPH + a 3-oxo-docosapentaenoyl [acp] <-> NADP(+) + 3R-hydroxy-docosapentaenoyl [acp] in the intracellular. MNXR62742_i (EC 1.1.1.100), encoded by MetaCyc_GHY3_845_MONOMER or MetaCyc_GHY3_1028_MONOMER.
- H(+) + a cis,cis-delta7,25-3-oxo-C44:2-[acp] + NADPH <-> a cis,cis-delta7,25-3-hydroxyC44:2-[acp] + NADP(+) in the intracellular. MNXR64056_i (EC 1.1.1.100), encoded by MetaCyc_GHY3_845_MONOMER or MetaCyc_GHY3_1028_MONOMER.
- H(+) + a cis-delta5-3-oxo-C24:1-[acp] + NADPH <-> a cis-delta5-3-hydroxyC24:1-[acp] + NADP(+) in the intracellular. MNXR64080_i (EC 1.1.1.100), encoded by MetaCyc_GHY3_845_MONOMER or MetaCyc_GHY3_1028_MONOMER.
- H(+) + a 3-oxo-stearoyl-[acp] + NADPH <-> a (R)-3-hydroxystearoyl-[acp] + NADP(+) in the intracellular. MNXR23932_i (EC 1.1.1.100), encoded by MetaCyc_GHY3_845_MONOMER or MetaCyc_GHY3_1028_MONOMER.
- a trans-octadec-2-enoyl-[acp] + H2O <-> a (R)-3-hydroxystearoyl-[acp] in the intracellular. MNXR23933_i (EC 4.2.1.59), no gene assigned.
- H(+) + a cis,cis-delta15,33-3-oxo-C52:2-[acp] + NADPH <-> a cis,cis-delta15,33-3-hydroxy C52:2-[acp] + NADP(+) in the intracellular. MNXR64017_i (EC 1.1.1.100), encoded by MetaCyc_GHY3_845_MONOMER or MetaCyc_GHY3_1028_MONOMER.
- H(+) + a cis,cis-delta5,23-3-oxo-C42:2-[acp] + NADPH <-> a cis,cis-delta5,23-3-hydroxyC42:2-[acp] + NADP(+) in the intracellular. MNXR64024_i (EC 1.1.1.100), encoded by MetaCyc_GHY3_845_MONOMER or MetaCyc_GHY3_1028_MONOMER.
- NADPH + a 3-oxo-behenoyl-[acp] <-> NADP(+) + a (R)-3-hydroxybehenoyl-[acp] in the intracellular. MNXR24442_i (EC 1.1.1.100), encoded by MetaCyc_GHY3_845_MONOMER or MetaCyc_GHY3_1028_MONOMER.
- H2O + a trans-docos-2-enoyl-[acp] <-> a (R)-3-hydroxybehenoyl-[acp] in the intracellular. MNXR24505_i (EC 4.2.1.-), no gene assigned.
- H(+) + NADPH + a 3-oxoacyl-[acp] <-> NADP(+) + a (3R)-3-hydroxyacyl-[acyl-carrier protein] in the intracellular. MNXR19616_i (EC 1.1.1.100), encoded by MetaCyc_GHY3_845_MONOMER or MetaCyc_GHY3_1028_MONOMER.
- H2O + a trans-2-enoyl-[acyl-carrier protein] <-> a (3R)-3-hydroxyacyl-[acyl-carrier protein] in the intracellular. MNXR19611_i (EC 4.2.1.59), encoded by MetaCyc_GHY3_2181_MONOMER.
- H(+) + a 3-oxo-pimelyl-[acp] methyl ester + NADPH <-> a 3R-hydroxypimelyl-[acp] methyl ester + NADP(+) in the intracellular. MNXR21510_i (EC 1.1.1.100), no gene assigned.
- H(+) + a cis,cis-delta7,19-3-oxo-C38:2-[acp] + NADPH <-> a cis,cis-delta7,19-3-hydroxyC38:2-[acp] + NADP(+) in the intracellular. MNXR64040_i (EC 1.1.1.100), encoded by MetaCyc_GHY3_845_MONOMER or MetaCyc_GHY3_1028_MONOMER.
- H(+) + a cis,cis-delta21,39-3-oxo-C58:2-[acp] + NADPH <-> a cis,cis-delta21,39-3-hydroxyC58:2-[acp] + NADP(+) in the intracellular. MNXR64074_i (EC 1.1.1.100), encoded by MetaCyc_GHY3_845_MONOMER or MetaCyc_GHY3_1028_MONOMER.
- H(+) + a cis,cis-delta11,29-3-oxo-C48:2-[acp] + NADPH <-> a cis,cis-delta11,29-3-hydroxy C48:2-[acp] + NADP(+) in the intracellular. MNXR64085_i (EC 1.1.1.100), encoded by MetaCyc_GHY3_845_MONOMER or MetaCyc_GHY3_1028_MONOMER.
- H(+) + a cis,cis-delta19,31-3-oxo-C50:2-[acp] + NADPH <-> a cis,cis-delta19,31-3-hydroxyC50:2-[acp] + NADP(+) in the intracellular. MNXR64091_i (EC 1.1.1.100), encoded by MetaCyc_GHY3_845_MONOMER or MetaCyc_GHY3_1028_MONOMER.
- H(+) + a 3-oxo-cis-Δ7-tetradecenoyl-[acp] + NADPH <-> a 3R-hydroxy cis Δ7-tetradecenoyl-[acp] + NADP(+) in the intracellular. MNXR20965_i (EC 1.1.1.100), encoded by MetaCyc_GHY3_845_MONOMER or MetaCyc_GHY3_1028_MONOMER.
- a 3R-hydroxy cis Δ7-tetradecenoyl-[acp] <-> a trans-Δ3-cis-Δ7-tetradecenoyl-[acp] + H2O in the intracellular. MNXR20966_i (EC 4.2.1.59), no gene assigned.
- H(+) + a 3-oxo-cis-vaccenoyl-[acp] + NADPH <-> a (R)-3-hydroxy-cis-vaccenoyl-[acp] + NADP(+) in the intracellular. MNXR23892_i (EC 1.1.1.100), no gene assigned.
- a (R)-3-hydroxy-cis-vaccenoyl-[acp] <-> a cis-vaccen-2-enoyl-[acp] + H2O in the intracellular. MNXR23893_i (EC 4.2.1.59), no gene assigned.
- H(+) + a cis,cis-delta13,25-3-oxo-C44:2-[acp] + NADPH <-> a cis,cis-delta13,25-3-hydroxyC44:2-[acp] + NADP(+) in the intracellular. MNXR64031_i (EC 1.1.1.100), encoded by MetaCyc_GHY3_845_MONOMER or MetaCyc_GHY3_1028_MONOMER.
- H(+) + a cis-delta19-3-oxo-C38:1-[acp] + NADPH <-> a cis-delta19-3-hydroxyC38:1-[acp] + NADP(+) in the intracellular. MNXR64012_i (EC 1.1.1.100), no gene assigned.
- H(+) + NADPH + a 3-oxo-palmitoyl-[acp] <-> an (R)-3-hydroxypalmitoyl-[acp] + NADP(+) in the intracellular. MNXR23882_i (EC 1.1.1.100), no gene assigned.
- H2O + a trans hexadecenoyl-[acp] <-> an (R)-3-hydroxypalmitoyl-[acp] in the intracellular. MNXR20008_i (EC 4.2.1.59), no gene assigned.
- H(+) + a cis-delta11-3-oxo-C30:1-[acp] + NADPH <-> a cis-delta11-3-hydroxyC30:1-[acp] + NADP(+) in the intracellular. MNXR64021_i (EC 1.1.1.100), no gene assigned.
- H(+) + a cis-delta9-3-oxo-C28:1-[acp] + NADPH <-> a cis-delta9-3-hydroxyC28:1-[acp] + NADP(+) in the intracellular. MNXR64035_i (EC 1.1.1.100), no gene assigned.
- H(+) + a cis,cis-delta17,29-3-oxo-C48:2-[acp] + NADPH <-> a cis,cis-delta17,29-3-hydroxyC48:2-[acp] + NADP(+) in the intracellular. MNXR64079_i (EC 1.1.1.100), encoded by MetaCyc_GHY3_845_MONOMER or MetaCyc_GHY3_1028_MONOMER.
- H(+) + a 3-oxo-glutaryl-[acp] methyl ester + NADPH <-> a 3R-hydroxyglutaryl-[acp] methyl ester + NADP(+) in the intracellular. MNXR21506_i (EC 1.1.1.100), no gene assigned.
- H(+) + a 3-oxo-petroslinoyl-[acp] + NADPH <-> a (R)-3-hydroxypetroselinoyl-[acp] + NADP(+) in the intracellular. MNXR23888_i (EC 1.1.1.100), no gene assigned.
- a petrosel-2-enoyl-[acp] + H2O <-> a (R)-3-hydroxypetroselinoyl-[acp] in the intracellular. MNXR23889_i (EC 4.2.1.-), no gene assigned.
- H(+) + a cis-delta13-3-oxo-C32:1-[acp] + NADPH <-> a cis-delta13-3-hydroxyC32:1-[acp] + NADP(+) in the intracellular. MNXR64039_i (EC 1.1.1.100), no gene assigned.
- H(+) + a cis-delta15-3-oxo-C34:1-[acp] + NADPH <-> a cis-delta15-3-hydroxyC34:1-[acp] + NADP(+) in the intracellular. MNXR64051_i (EC 1.1.1.100), no gene assigned.
- H(+) + a cis,cis-delta19,37-3-oxo-C56:2-[acp] + NADPH <-> a cis,cis-delta19,37-3-hydroxy-C56:2-[acp] + NADP(+) in the intracellular. MNXR64059_i (EC 1.1.1.100), encoded by MetaCyc_GHY3_845_MONOMER or MetaCyc_GHY3_1028_MONOMER.
- H(+) + a cis,cis-delta15,27-3-oxo-C46:2-[acp] + NADPH <-> a cis,cis-delta15,27-3-hydroxyC46:2-[acp] + NADP(+) in the intracellular. MNXR64065_i (EC 1.1.1.100), encoded by MetaCyc_GHY3_845_MONOMER or MetaCyc_GHY3_1028_MONOMER.
- H(+) + a cis,cis-delta9,27-3-oxo-C46:2-[acp] + NADPH <-> a cis,cis-delta9,27-3-hydroxyC46:2-[acp] + NADP(+) in the intracellular. MNXR64073_i (EC 1.1.1.100), encoded by MetaCyc_GHY3_845_MONOMER or MetaCyc_GHY3_1028_MONOMER.
- H(+) + a cis-delta7-3-oxo-C26:1-[acp] + NADPH <-> a cis-delta7-3-hydroxyC26:1-[acp] + NADP(+) in the intracellular. MNXR64052_i (EC 1.1.1.100), no gene assigned.
- H(+) + NADPH + a 3-oxo-myristoyl-[acp] <-> NADP(+) + an (3R)-3-hydroxymyristoyl-[acp] in the intracellular. MNXR23878_i (EC 1.1.1.100), no gene assigned.
- H2O + a trans tetradec-2-enoyl-[acp] <-> an (3R)-3-hydroxymyristoyl-[acp] in the intracellular. MNXR23879_i (EC 4.2.1.59), no gene assigned.
- UDP-N-acetyl-alpha-D-glucosamine(2-) + an (3R)-3-hydroxymyristoyl-[acp] <-> UDP-3-O-[(3R)-3-hydroxytetradecanoyl]-N-acetyl-alpha-D-glucosamine + holo-[acyl-carrier protein] in the intracellular. MNXR38095_i (EC 2.3.1.129), encoded by MetaCyc_GHY3_2180_MONOMER.
- H2O + a stearoyl-[acp] <-> H(+) + stearate + holo-[acyl-carrier protein] in the intracellular. MNXR63775_i (EC 3.1.2.14), no gene assigned.
- (KDO)2-(palmitoleoyl-myristoyl)-lipid A + holo-[acyl-carrier protein] <-> a myristoyl-[acp] + (KDO)2-(palmitoleoyl)-lipid IVA in the intracellular. MNXR37202_i (EC 2.3.1.-), no gene assigned.
- holo-[acyl-carrier protein] + Kdo2-lipid A(6-) <-> (KDO)2-(lauroyl)-lipid IVA + a myristoyl-[acp] in the intracellular. MNXR37201_i (EC 2.3.1.-), no gene assigned.
- H(+) + a myristoyl-[acp] + malonyl-CoA <-> CoA + CO(2) + a 3-oxo-palmitoyl-[acp] in the intracellular. MNXR63797_i (EC 2.3.1.41), encoded by MetaCyc_GHY3_1739_MONOMER.
- CO(2) + a 3-oxo-palmitoyl-[acp] + holo-[acyl-carrier protein] <-> a myristoyl-[acp] + a malonyl-[acp] in the intracellular. MNXR37885_i (EC 2.3.1.41), no gene assigned.
- H(+) + NADH(2-) + a trans tetradec-2-enoyl-[acp] <-> a myristoyl-[acp] + NAD(+) in the intracellular. MNXR23953_i (EC 1.3.1.9), no gene assigned.
- H(+) + NADH(2-) + a trans hexadecenoyl-[acp] <-> a palmitoyl-[acp] + NAD(+) in the intracellular. MNXR23954_i (EC 1.3.1.9), encoded by MetaCyc_GHY3_1121_MONOMER.
- 1-palmitoyl-sn-glycerol 3-phosphate + a palmitoyl-[acp] <-> dipalmitoyl phosphatidate + holo-[acyl-carrier protein] in the intracellular. MNXR38007_i (EC 2.3.1.51), encoded by MetaCyc_GHY3_2214_MONOMER.
- a palmitoyl-[acp] + a malonyl-[acp] <-> a 3-oxo-stearoyl-[acp] + CO(2) + holo-[acyl-carrier protein] in the intracellular. RXN3O-1803, encoded by MetaCyc_GHY3_1739_MONOMER.
- H(+) + a palmitoyl-[acp] + malonyl-CoA <-> a 3-oxo-stearoyl-[acp] + CoA + CO(2) in the intracellular. MNXR63788_i (EC 2.3.1.41), encoded by MetaCyc_GHY3_1739_MONOMER.
- H(+) + formate <-> CO(2) + H2 in the intracellular. R09094, no gene assigned.
- H(+) + 1,4-dihydroxy-2-naphthoate + Solanesyl diphosphate <-> H(+) + diphosphate(3-) + CO(2) + demethylmenaquinol-9 in the intracellular. MNXR63711_i (EC 2.5.1.74), encoded by MetaCyc_GHY3_1454_MONOMER.
- H(+) + diphosphate(3-) + CO(2) + demethylmenaquinol-12 <-> H(+) + dodecaprenyl diphosphate + 1,4-dihydroxy-2-naphthoate in the intracellular. MNXR63734_i (EC 2.5.1.74), encoded by MetaCyc_GHY3_1454_MONOMER.
- H(+) + an all-trans-polyisoprenyl diphosphate + 1,4-dihydroxy-2-naphthoate <-> diphosphate(3-) + CO(2) + a demethylmenaquinol in the intracellular. MNXR62272_i (EC 2.5.1.74), encoded by MetaCyc_GHY3_1454_MONOMER.
- H(+) + all-trans-Heptaprenyl diphosphate + 1,4-dihydroxy-2-naphthoate <-> diphosphate(3-) + CO(2) + demethylmenaquinol-7 in the intracellular. MNXR63708_i (EC 2.5.1.74), no gene assigned.
- H(+) + menaquinol-7 + S-adenosyl-L-homocysteine <-> S-adenosyl-L-methionine + demethylmenaquinol-7 in the intracellular. MNXR62488_i (EC 2.1.1.163), no gene assigned.
- H(+) + menaquinone-7 + S-adenosyl-L-homocysteine <-> demethylmenaquinone-7 + S-adenosyl-L-methionine in the intracellular. MNXR23690_i (EC 2.1.1.163), encoded by MetaCyc_GHY3_1447_MONOMER.
- H(+) + S-adenosyl-L-homocysteine + menaquinol-6 <-> S-adenosyl-L-methionine + demethylmenaquinol-6 in the intracellular. MNXR23710_i (EC 2.1.1.163), encoded by MetaCyc_GHY3_1447_MONOMER.
- H(+) + all-trans-Hexaprenyl diphosphate + 1,4-dihydroxy-2-naphthoate <-> diphosphate(3-) + CO(2) + demethylmenaquinol-6 in the intracellular. MNXR63714_i (EC 2.5.1.74), no gene assigned.
- H(+) + diphosphate(3-) + CO(2) + demethylmenaquinol-11 <-> H(+) + all-trans-undecaprenyl diphosphate(3-) + 1,4-dihydroxy-2-naphthoate in the intracellular. MNXR63733_i (EC 2.5.1.74), no gene assigned.
- H(+) + 1,4-dihydroxy-2-naphthoate + ditrans,polycis-tridecaprenyl diphosphate <-> H(+) + diphosphate(3-) + CO(2) + demethylmenaquinol-13 in the intracellular. MNXR63736_i (EC 2.5.1.74), no gene assigned.
- H(+) + diphosphate(3-) + CO(2) + demethylmenaquinol-10 <-> H(+) + all-trans-decaprenyl diphosphate + 1,4-dihydroxy-2-naphthoate in the intracellular. MNXR63732_i (EC 2.5.1.74), no gene assigned.
- H(+) + pyruvate + a [pyruvate dehydrogenase E2 protein] N6-lipoyl-L-lysine <-> CO(2) + a [pyruvate dehydrogenase E2 protein] N6-S-acetyldihydrolipoyl-L-lysine in the intracellular. MNXR24112_i (EC 1.2.4.1), encoded by MetaCyc_GHY3_831_MONOMER or MetaCyc_GHY3_832_MONOMER or MetaCyc_GHY3_2327_MONOMER.
- Thiamine diphosphate + a [pyruvate dehydrogenase E2 protein] N6-S-acetyldihydrolipoyl-L-lysine <-> a [pyruvate dehydrogenase E2 protein] N6-lipoyl-L-lysine + 2-Hydroxyethyl-ThPP in the intracellular. MNXR62612_i, encoded by MetaCyc_GHY3_831_MONOMER or MetaCyc_GHY3_832_MONOMER or MetaCyc_GHY3_2327_MONOMER.
- H(+) + NADH(2-) + a [pyruvate dehydrogenase E2 protein] N6-lipoyl-L-lysine <-> a [pyruvate dehydrogenase E2 protein] N6-dihydrolipoyl-L-lysine + NAD(+) in the intracellular. MNXR24110_i (EC 1.8.1.4), encoded by MetaCyc_GHY3_202_MONOMER or MetaCyc_GHY3_1132_MONOMER.
- CoA + a [pyruvate dehydrogenase E2 protein] N6-S-acetyldihydrolipoyl-L-lysine <-> a [pyruvate dehydrogenase E2 protein] N6-dihydrolipoyl-L-lysine + acetyl-CoA(4-) in the intracellular. MNXR24111_i (EC 2.3.1.12), encoded by MetaCyc_GHY3_833_MONOMER.
- H(+) + NADH(2-) + a trans oct-2-enoyl-[acp] <-> an octanoyl-[acp] + NAD(+) in the intracellular. MNXR23950_i (EC 1.3.1.9), encoded by MetaCyc_GHY3_1121_MONOMER.
- H(+) + NADH(2-) + a trans-2-enoyl-[acyl-carrier protein] <-> a 2,3,4-saturated fatty acyl-[acp] + NAD(+) in the intracellular. MNXR20330_i (EC 1.3.1.9), encoded by MetaCyc_GHY3_1121_MONOMER.
- CO(2) + a 3-oxoacyl-[acp] + holo-[acyl-carrier protein] <-> a 2,3,4-saturated fatty acyl-[acp] + a malonyl-[acp] in the intracellular. MNXR36837_i (EC 2.3.1.41), encoded by MetaCyc_GHY3_1739_MONOMER.
- a cis-delta7-C26:1-[acp] + a malonyl-[acp] <-> a cis-delta9-3-oxo-C28:1-[acp] + CO(2) + holo-[acyl-carrier protein] in the intracellular. MNXR64033_i (EC 2.3.1.41), encoded by MetaCyc_GHY3_1739_MONOMER.
- a 3-oxo-pimelyl-[acp] methyl ester + CO(2) + holo-[acyl-carrier protein] <-> a glutaryl-[acp] methyl ester + a malonyl-[acp] in the intracellular. MNXR37413_i (EC 2.3.1.41), encoded by MetaCyc_GHY3_1739_MONOMER.
- a cis-delta15-C34:1-[acp] + a malonyl-[acp] <-> a cis-delta17-3-oxo-C36:1-[acp] + CO(2) + holo-[acyl-carrier protein] in the intracellular. MNXR64084_i (EC 2.3.1.41), encoded by MetaCyc_GHY3_1739_MONOMER.
- a cis-delta17-C36:1-[acp] + a malonyl-[acp] <-> a cis-delta19-3-oxo-C38:1-[acp] + CO(2) + holo-[acyl-carrier protein] in the intracellular. MNXR64009_i (EC 2.3.1.41), encoded by MetaCyc_GHY3_1739_MONOMER.
- a cis-delta11-3-oxo-C30:1-[acp] + CO(2) + holo-[acyl-carrier protein] <-> a cis-delta9-C28:1-[acp] + a malonyl-[acp] in the intracellular. MNXR64020_i (EC 2.3.1.41), encoded by MetaCyc_GHY3_1739_MONOMER.
- a cis-delta5-C24:1-[acp] + a malonyl-[acp] <-> a cis-delta7-3-oxo-C26:1-[acp] + CO(2) + holo-[acyl-carrier protein] in the intracellular. MNXR64045_i (EC 2.3.1.41), encoded by MetaCyc_GHY3_1739_MONOMER.
- a cis-delta11-C30:1-[acp] + a malonyl-[acp] <-> a cis-delta13-3-oxo-C32:1-[acp] + CO(2) + holo-[acyl-carrier protein] in the intracellular. MNXR64034_i (EC 2.3.1.41), encoded by MetaCyc_GHY3_1739_MONOMER.
- a cis-delta13-C32:1-[acp] + a malonyl-[acp] <-> a cis-delta15-3-oxo-C34:1-[acp] + CO(2) + holo-[acyl-carrier protein] in the intracellular. MNXR64047_i (EC 2.3.1.41), encoded by MetaCyc_GHY3_1739_MONOMER.
- a cis-docos-3-enoyl-[acp] + a malonyl-[acp] <-> a cis-delta5-3-oxo-C24:1-[acp] + CO(2) + holo-[acyl-carrier protein] in the intracellular. MNXR64038_i (EC 2.3.1.41), encoded by MetaCyc_GHY3_1739_MONOMER.
- CO(2) + a 3-oxoacyl-[acp] + holo-[acyl-carrier protein] <-> a malonyl-[acp] + acyl-[acyl-carrier protein] in the intracellular. MNXR61508_i (EC 2.3.1.41), encoded by MetaCyc_GHY3_1739_MONOMER.
- CO(2) + an acetoacetyl-[acp] + holo-[acyl-carrier protein] <-> acetyl-[acyl-carrier protein] + a malonyl-[acp] in the intracellular. MNXR47463_i (EC 2.3.1.41), no gene assigned.
- H(+) + holo-[acyl-carrier protein] + malonyl-CoA <-> CoA + a malonyl-[acp] in the intracellular. MNXR62017_i (EC 2.3.1.39), encoded by MetaCyc_GHY3_844_MONOMER.
- a 3-oxo-glutaryl-[acp] methyl ester + CoA + CO(2) <-> a malonyl-[acp] + malonyl-CoA methyl ester in the intracellular. MNXR62388_i (EC 2.3.1.180), encoded by MetaCyc_GHY3_843_MONOMER.
- H(+) + NADH(2-) + a trans-2-enoyl-[acyl-carrier protein] <-> NAD(+) + acyl-[acyl-carrier protein] in the intracellular. acyl-[acyl-carrier-protein]:NAD+ oxidoreductase (EC 1.3.1.9), encoded by MetaCyc_GHY3_1121_MONOMER.
- H(+) + NADH(2-) + a trans-octadec-2-enoyl-[acp] <-> a stearoyl-[acp] + NAD(+) in the intracellular. MNXR23934_i (EC 1.3.1.9), no gene assigned.
- H(+) + NADH(2-) + a trans hex-2-enoyl-[acp] <-> a hexanoyl-[acp] + NAD(+) in the intracellular. MNXR23949_i (EC 1.3.1.9), no gene assigned.
- H(+) + a hexanoyl-[acp] + malonyl-CoA <-> CoA + CO(2) + a 3-oxo-octanoyl-[acp] in the intracellular. MNXR63793_i (EC 2.3.1.41), encoded by MetaCyc_GHY3_1739_MONOMER.
- H(+) + NADPH + a 3-oxo-octanoyl-[acp] <-> a (R)-3-hydroxyoctanoyl-[acp] + NADP(+) in the intracellular. MNXR23868_i (EC 1.1.1.100), no gene assigned.
- H2O + a trans oct-2-enoyl-[acp] <-> a (R)-3-hydroxyoctanoyl-[acp] in the intracellular. MNXR20007_i (EC 4.2.1.59), no gene assigned.
- H(+) + a cis,cis-delta13,31-3-oxo-C50:2-[acp] + NADPH <-> a cis,cis-delta13,31-3-hydroxy C50:2-[acp] + NADP(+) in the intracellular. MNXR64011_i (EC 1.1.1.100), encoded by MetaCyc_GHY3_845_MONOMER or MetaCyc_GHY3_1028_MONOMER.
- H(+) + a cis,cis-delta9,21-3-oxo-C40:2-[acp] + NADPH <-> a cis,cis-delta9,21-3-hydroxyC40:2-[acp] + NADP(+) in the intracellular. MNXR64037_i (EC 1.1.1.100), encoded by MetaCyc_GHY3_845_MONOMER or MetaCyc_GHY3_1028_MONOMER.
- H(+) + a cis,cis-delta17,35-3-oxo-C54:2-[acp] + NADPH <-> a cis,cis-delta17,35-3-hydroxyC54:2-[acp] + NADP(+) in the intracellular. MNXR64025_i (EC 1.1.1.100), encoded by MetaCyc_GHY3_845_MONOMER or MetaCyc_GHY3_1028_MONOMER.
- H(+) + a cis,cis-delta5,17-3-oxo-C36:2-[acp] + NADPH <-> a cis,cis-delta5,17-3-hydroxyC36:2[acp] + NADP(+) in the intracellular. MNXR64058_i (EC 1.1.1.100), encoded by MetaCyc_GHY3_845_MONOMER or MetaCyc_GHY3_1028_MONOMER.
- H(+) + a cis,cis-delta11,23-3-oxo-C42:2-[acp] + NADPH <-> a cis,cis-delta11,23-3-hydroxyC42:2-[acp] + NADP(+) in the intracellular. MNXR64075_i (EC 1.1.1.100), encoded by MetaCyc_GHY3_845_MONOMER or MetaCyc_GHY3_1028_MONOMER.
- H(+) + a dodecanoyl-[acp] + malonyl-CoA <-> CoA + CO(2) + a 3-oxo-myristoyl-[acp] in the intracellular. MNXR63796_i (EC 2.3.1.41), encoded by MetaCyc_GHY3_1739_MONOMER.
- 2 H(+) + a [2-oxoglutarate dehydrogenase E2 protein] N6-lipoyl-L-lysine + 2-oxoglutarate <-> a [2-oxoglutarate dehydrogenase E2 protein] N6-S-succinyldihydrolipoyl-L-lysine + CO(2) in the intracellular. MNXR19607_i (EC 1.2.4.2), encoded by MetaCyc_GHY3_1130_MONOMER.
- H(+) + a [2-oxoglutarate dehydrogenase E2 protein] N6-dihydrolipoyl-L-lysine + succinyl-CoA <-> CoA + a [2-oxoglutarate dehydrogenase E2 protein] N6-S-succinyldihydrolipoyl-L-lysine in the intracellular. MNXR63852_i (EC 2.3.1.61), encoded by MetaCyc_GHY3_1131_MONOMER.
- (S)-3-methyl-2-oxovalerate + an [apo BCAA dehydrogenase E2 protein] N6-lipoyl-L-lysine <-> [lipoamide acyltransferase] N6-S-[2-methylbutanoyl]dihydrolipoyl-L-lysine + CO(2) in the intracellular. MNXR20554_i (EC 1.2.4.4), encoded by MetaCyc_GHY3_559_MONOMER.
- 2-methylbutanoyl-CoA + an [apo BCAA dehydrogenase E2 protein] N6-dihydrolipoyl-L-lysine <-> [lipoamide acyltransferase] N6-S-[2-methylbutanoyl]dihydrolipoyl-L-lysine + CoA in the intracellular. MNXR37192_i (EC 2.3.1.168), encoded by MetaCyc_GHY3_377_MONOMER.
- H(+) + 3-methyl-2-oxobutanoate + an [apo BCAA dehydrogenase E2 protein] N6-lipoyl-L-lysine <-> an [apo BCAA dehydrogenase E2 protein] N6-S-[2-methylpropanoyl]dihydrolipoyl-L-lysine + CO(2) in the intracellular. MNXR61463_i (EC 1.2.4.4), encoded by MetaCyc_GHY3_559_MONOMER.
- isobutyryl-CoA + an [apo BCAA dehydrogenase E2 protein] N6-dihydrolipoyl-L-lysine <-> an [apo BCAA dehydrogenase E2 protein] N6-S-[2-methylpropanoyl]dihydrolipoyl-L-lysine + CoA in the intracellular. MNXR19382_i (EC 2.3.1.168), encoded by MetaCyc_GHY3_377_MONOMER.
- H(+) + 4-methyl-2-oxopentanoate + an [apo BCAA dehydrogenase E2 protein] N6-lipoyl-L-lysine <-> a [apo BCAA dehydrogenase E2 protein] N6-S-[3-methylbutanoyl]dihydrolipoyl-L-lysine + CO(2) in the intracellular. MNXR61998_i (EC 1.2.4.4), encoded by MetaCyc_GHY3_559_MONOMER.
- a [apo BCAA dehydrogenase E2 protein] N6-S-[3-methylbutanoyl]dihydrolipoyl-L-lysine + CoA <-> an [apo BCAA dehydrogenase E2 protein] N6-dihydrolipoyl-L-lysine + isovaleryl-CoA in the intracellular. MNXR61993_i (EC 2.3.1.168), encoded by MetaCyc_GHY3_377_MONOMER.
- H(+) + NADH(2-) + an [apo BCAA dehydrogenase E2 protein] N6-lipoyl-L-lysine <-> an [apo BCAA dehydrogenase E2 protein] N6-dihydrolipoyl-L-lysine + NAD(+) in the intracellular. MNXR22918_i (EC 1.8.1.4), encoded by MetaCyc_GHY3_202_MONOMER or MetaCyc_GHY3_1132_MONOMER.
- H(+) + NADH(2-) + a trans dodec-2-enoyl-[acp] <-> a dodecanoyl-[acp] + NAD(+) in the intracellular. MNXR23952_i (EC 1.3.1.9), no gene assigned.
- H(+) + NADH(2-) + a [2-oxoglutarate dehydrogenase E2 protein] N6-lipoyl-L-lysine <-> a [2-oxoglutarate dehydrogenase E2 protein] N6-dihydrolipoyl-L-lysine + NAD(+) in the intracellular. MNXR22917_i (EC 1.8.1.4), encoded by MetaCyc_GHY3_202_MONOMER or MetaCyc_GHY3_1132_MONOMER.
- H(+) + NADH(2-) + a [lipoyl-carrier protein] N6-lipoyl-L-lysine <-> a [lipoyl-carrier protein] N6-dihydrolipoyl-L-lysine + NAD(+) in the intracellular. MNXR61473_i (EC 1.8.1.4), encoded by MetaCyc_GHY3_202_MONOMER or MetaCyc_GHY3_1132_MONOMER.
- H(+) + UDP-2,3-bis(3-hydroxytetradecanoyl)-D-glucosamine(2-) + holo-[acyl-carrier protein] <-> UDP-3-O-[(3R)-3-hydroxytetradecanoyl]-D-glucosamine(1-) + an (3R)-3-hydroxymyristoyl-[acp] in the intracellular. MNXR38093_i (EC 2.3.1.191), encoded by MetaCyc_GHY3_836_MONOMER.
- ATP + messenger RNA <-> diphosphate(3-) + messenger RNA in the intracellular. MNXR62071_i (EC 2.7.7.19), encoded by MetaCyc_GHY3_1879_MONOMER.
- Dimethylallyl diphosphate + polynucleotide <-> diphosphate(3-) + a tRNA containing N6-dimethylallyladenosine in the intracellular. MNXR63935_i (EC 2.5.1.75), encoded by MetaCyc_GHY3_1746_MONOMER.
- diphosphate(3-) + AMP + a tRNA 2-thiouridine34 + a [TusE sulfur carrier protein]-L-cysteine <-> a tRNA uridine34 + a [TusE sulfur carrier protein]-S-sulfanylcysteine + ATP in the intracellular. MNXR24126_i, encoded by MetaCyc_GHY3_1366_MONOMER.
- 2 H(+) + diphosphate(3-) + AMP + a [tRNAIle2]-2-lysidine34 <-> a [tRNAIle2]-cytidine34 + ATP + L-lysinium(1+) in the intracellular. MNXR63196_i (EC 6.3.4.19), encoded by MetaCyc_GHY3_755_MONOMER.
- a biotinylated [BCCP monomer] + diphosphate(3-) + AMP <-> a [biotin-carboxyl-carrier protein monomer] + ATP + biotin in the intracellular. MNXR20176_i (EC 6.3.4.15), no gene assigned.
- H(+) + biotin + 2 5'-deoxyadenosine + 2 L-methionine zwitterion + an unsulfurated sulfur acceptor <-> dethiobiotin(1-) + 2 S-adenosyl-L-methionine + S-sulfanyl-[acceptor] in the intracellular. MNXR49040_i (EC 2.8.1.6), encoded by MetaCyc_GHY3_318_MONOMER or MetaCyc_GHY3_661_MONOMER.
- an L-cysteine desulfurase + S-sulfanyl-[acceptor] <-> an [L-cysteine desulfurase]-S-sulfanyl-L-cysteine + a sulfur acceptor in the intracellular. MNXR49618_i, encoded by MetaCyc_GHY3_274_MONOMER or MetaCyc_GHY3_314_MONOMER or MetaCyc_GHY3_1472_MONOMER.
- L-cysteine zwitterion + an L-cysteine desulfurase <-> L-alanine zwitterion + an [L-cysteine desulfurase]-S-sulfanyl-L-cysteine in the intracellular. MNXR24160_i (EC 2.8.1.7), encoded by MetaCyc_GHY3_274_MONOMER or MetaCyc_GHY3_314_MONOMER or MetaCyc_GHY3_1472_MONOMER.
- AMP + an L-cysteine desulfurase + a thiocarboxy-adenylated-[ThiS-Protein] <-> an [L-cysteine desulfurase]-S-sulfanyl-L-cysteine + a carboxy-adenylated-[ThiS sulfur-carrier protein] in the intracellular. MNXR22265_i, no gene assigned.
- a ThiI sulfur-carrier protein + AMP + a thiocarboxy-adenylated-[ThiS-Protein] <-> a [ThiI sulfur-carrier protein]-S-sulfanylcysteine + a carboxy-adenylated-[ThiS sulfur-carrier protein] in the intracellular. MNXR24016_i, no gene assigned.
- L-cysteine zwitterion + a [ThiI sulfur-carrier protein]-L-cysteine <-> a [ThiI sulfur-carrier protein]-S-sulfanylcysteine + L-alanine zwitterion in the intracellular. MNXR49832_i (EC 2.8.1.7), encoded by MetaCyc_GHY3_274_MONOMER or MetaCyc_GHY3_314_MONOMER or MetaCyc_GHY3_1472_MONOMER.
- H(+) + L-cysteine zwitterion + a sulfur acceptor <-> L-alanine zwitterion + S-sulfanyl-[acceptor] in the intracellular. MNXR62633_i (EC 2.8.1.7), encoded by MetaCyc_GHY3_274_MONOMER or MetaCyc_GHY3_314_MONOMER or MetaCyc_GHY3_1472_MONOMER.
- H(+) + S-adenosyl-L-homocysteine + 5'-deoxyadenosine + L-methionine zwitterion + an unsulfurated sulfur acceptor + 2-methylthio-N-6-isopentyl adenosine-37 tRNA <-> 2 S-adenosyl-L-methionine + N-6-isopentyl adenosine-37 tRNA + S-sulfanyl-[acceptor] in the intracellular. MNXR49860_i (EC 2.8.1.-), encoded by MetaCyc_GHY3_744_MONOMER.
- S-adenosyl-L-homocysteine + N7-methylguanine46 in tRNA <-> guanine46 in tRNA + S-adenosyl-L-methionine in the intracellular. MNXR24845_i (EC 2.1.1.33), encoded by MetaCyc_GHY3_1297_MONOMER.
- H(+) + S-adenosyl-L-homocysteine + N1-methylguanine9 in tRNA <-> guanine9 in tRNA + S-adenosyl-L-methionine in the intracellular. MNXR57541_i (EC 2.1.1.221), encoded by MetaCyc_GHY3_779_MONOMER.
- H(+) + S-adenosyl-L-homocysteine + N1-methylguanine37 in tRNA <-> guanine37 in tRNA + S-adenosyl-L-methionine in the intracellular. MNXR57540_i (EC 2.1.1.228), encoded by MetaCyc_GHY3_779_MONOMER.
- S-adenosyl-L-homocysteine + a protein containing methylthiolated aspartate <-> S-adenosyl-L-methionine + protein polypeptide chain in the intracellular. MNXR63937_i, encoded by MetaCyc_GHY3_658_MONOMER.
- protein polypeptide chain <-> a peptide in the intracellular. MNXR61742_i (EC 3.4.11.15, 3.4.11.20, 3.4.11.21, 3.4.11.3, 3.4.11.6, 3.4.18.1, 3.4.21.-, 3.4.21.1, 3.4.21.10, 3.4.21.100, 3.4.21.102, 3.4.21.103, 3.4.21.106, 3.4.21.107, 3.4.21.108, 3.4.21.109, 3.4.21.112, 3.4.21.117, 3.4.21.118, 3.4.21.12, 3.4.21.19, 3.4.21.2, 3.4.21.20, 3.4.21.25, 3.4.21.26, 3.4.21.3, 3.4.21.34, 3.4.21.35, 3.4.21.36, 3.4.21.37, 3.4.21.39, 3.4.21.4, 3.4.21.48, 3.4.21.49, 3.4.21.50, 3.4.21.53, 3.4.21.57, 3.4.21.59, 3.4.21.61, 3.4.21.62, 3.4.21.63, 3.4.21.64, 3.4.21.65, 3.4.21.66, 3.4.21.67, 3.4.21.70, 3.4.21.71, 3.4.21.76, 3.4.21.78, 3.4.21.79, 3.4.21.80, 3.4.21.81, 3.4.21.82, 3.4.21.90, 3.4.21.91, 3.4.21.92, 3.4.21.93, 3.4.21.94, 3.4.21.96, 3.4.21.97, 3.4.21.99, 3.4.22.1, 3.4.22.10, 3.4.22.15, 3.4.22.16, 3.4.22.2, 3.4.22.25, 3.4.22.27, 3.4.22.3, 3.4.22.30, 3.4.22.31, 3.4.22.32, 3.4.22.33, 3.4.22.34, 3.4.22.35, 3.4.22.37, 3.4.22.38, 3.4.22.39, 3.4.22.41, 3.4.22.42, 3.4.22.43, 3.4.22.44, 3.4.22.46, 3.4.22.47, 3.4.22.48, 3.4.22.50, 3.4.22.51, 3.4.22.52, 3.4.22.6, 3.4.22.67, 3.4.22.7, 3.4.22.8, 3.4.23.1, 3.4.23.12, 3.4.23.16, 3.4.23.18, 3.4.23.19, 3.4.23.2, 3.4.23.20, 3.4.23.21, 3.4.23.22, 3.4.23.23, 3.4.23.24, 3.4.23.25, 3.4.23.26, 3.4.23.28, 3.4.23.29, 3.4.23.3, 3.4.23.30, 3.4.23.31, 3.4.23.32, 3.4.23.34, 3.4.23.40, 3.4.23.41, 3.4.23.42, 3.4.23.44, 3.4.23.47, 3.4.23.49, 3.4.23.5, 3.4.24.1, 3.4.24.11, 3.4.24.12, 3.4.24.15, 3.4.24.17, 3.4.24.18, 3.4.24.20, 3.4.24.21, 3.4.24.22, 3.4.24.23, 3.4.24.24, 3.4.24.25, 3.4.24.26, 3.4.24.27, 3.4.24.28, 3.4.24.29, 3.4.24.30, 3.4.24.31, 3.4.24.33, 3.4.24.34, 3.4.24.35, 3.4.24.36, 3.4.24.37, 3.4.24.38, 3.4.24.39, 3.4.24.40, 3.4.24.41, 3.4.24.42, 3.4.24.43, 3.4.24.44, 3.4.24.45, 3.4.24.46, 3.4.24.47, 3.4.24.48, 3.4.24.49, 3.4.24.50, 3.4.24.51, 3.4.24.52, 3.4.24.53, 3.4.24.54, 3.4.24.6, 3.4.24.60, 3.4.24.61, 3.4.24.62, 3.4.24.63, 3.4.24.65, 3.4.24.66, 3.4.24.67, 3.4.24.69, 3.4.24.72, 3.4.24.73, 3.4.24.74, 3.4.24.78, 3.4.24.81, 3.4.24.83, 3.4.24.85, 3.4.25.1, 5.3.4.1), encoded by MetaCyc_GHY3_337_MONOMER or MetaCyc_GHY3_2230_MONOMER or MetaCyc_GHY3_2094_MONOMER or MetaCyc_GHY3_1999_MONOMER or MetaCyc_GHY3_2065_MONOMER or MetaCyc_GHY3_1873_MONOMER.